AGORA2 Enterococcus faecalis B2391: Glyoxylate and dicarboxylate metabolism
Organism: Enterococcus faecalis B2391
3 reactions and 2 genes.

1. Phosphoglycolate Phosphatase (PGLYCP), EC 3.1.3.18
   2-phosphonatoglycolate(3-) + H2O -> glycolate + phosphate  (cytosol)
   Genes: S9U_RS18645

2. tartronate semialdehyde reductase irreversible (TRSAR)
   2-Hydroxy-3-oxopropanoate + H+ + NADH -> D-glycerate + NAD+  (cytosol)
   Genes: S9U_RS17595

3. tartronate semialdehyde reductase, NADP (TRSARry), EC 1.1.1.60
   2-Hydroxy-3-oxopropanoate + H+ + NADPH <-> D-glycerate + NADP+  (cytosol)
   Genes: S9U_RS17595